Ribosome biogenesis in eukaryotes - Methylophilus sp. DW102
KEGG pathway medz03008
Organism: Methylophilus sp. DW102 (Prokaryotes > Bacteria > Betaproteobacteria > Methylophilus)
The steps and any description are KEGG's general ones. This genome's genes are matched to them by orthology.
Only part of this genome's gene assignments is listed here.
Class: Genetic Information Processing > Translation

Genes
rnc (MTDW_06520): ribonuclease III [K03685; EC 3.1.26.3]
MTDW_04180: RIO kinase 1 [K07178; EC 2.7.11.1]
orn (MTDW_16220): oligoribonuclease [K13288; EC 3.1.-.-]
